One subsystem of SRR9205866.asm1 (Gibbons-Lab/2021_microbiome_course_data), a genome-scale metabolic model of an organism or community that the file does not name: 12 reactions and 9 genes.
The model file names no subsystems; reactions are grouped by the subsystem or pathway that their identifiers have in BiGG, VMH, KEGG or MetaCyc, so a group may be only a fragment of its pathway.

- Agmatine + H2O -> N-Carbamoylputrescine + Ammonium in the cytosol. Agmatine deaminase (EC 3.5.3.12), encoded by k141_67_65. Rhea 18037, 18038; KEGG R01416; MetaNetX MNXR95529.
- N-Carbamoylputrescine + 2 H2O + H+ -> Bicarbonate + Ammonium + Putrescine in the cytosol. N-carbamoylputrescine amidohydrolase, encoded by k141_67_64. MetaNetX MNXR96483.
- Allantoin + H2O -> Allantoate + H+ in the cytosol. Allantoinase (EC 3.5.2.5), encoded by k141_64_70. Rhea 30819, 30820; MetaNetX MNXR95769.
- CO2 + 5,10-Methylenetetrahydrofolate + NADH + Ammonium -> Glycine + NAD+ + 5,6,7,8-Tetrahydrofolate in the cytosol. Glycine cleavage system, cytosol (EC 1.4.4.2, 1.8.1.4, 2.1.2.10), encoded by k141_43_25. Rhea 27758, 27759; KEGG R01221; MetaNetX MNXR100330.
- H+ + NADH + 2 Nitric oxide -> H2O + Nitrous oxide + NAD+ in the cytosol. NADH:flavorubredoxin oxidoreductase (EC 1.7.1.14), encoded by k141_59_296 or (k141_114_66 and k141_59_296). Rhea 29607, 29608; KEGG R02492; MetaNetX MNXR101954.
- H+ + Nitrous oxide + NADH -> H2O + Nitrogen + NAD+ in the cytosol. Nitrous oxide reductase (nadh) (EC 1.7.99.6), encoded by k141_111_139. MetaNetX MNXR101796.
- 5 H+ + 3 NADPH + Nitrite -> 2 H2O + 3 NADP+ + Ammonium in the cytosol. Nitrite Reductase (NADPH) (EC 1.7.1.4), encoded by k141_114_66. Rhea 24632, 24633; KEGG R00789; MetaNetX MNXR102063.
- 4 H+ + 3 NADH + Nitrite -> H2O + 3 NAD+ + Ammonium hydroxide in the cytosol. Nitrite reductase (NADH), encoded by k141_114_66. MetaNetX MNXR102068.
- 4 H+ + 3 NADPH + Nitrite -> H2O + 3 NADP+ + Ammonium hydroxide in the cytosol. Nitrite reductase (NADPH) (EC 1.7.1.4), encoded by k141_114_66. MetaNetX MNXR102069.
- H2O + 2 H+ + (-)-Ureidoglycolate -> CO2 + Glyoxylate + 2 Ammonium in the cytosol. Ureidoglycolate hydrolase (EC 3.5.1.116, 3.5.3.19), no gene assigned. Rhea 19809, 19810; KEGG R00469; MetaNetX MNXR105091.
- L-Glutamate + H2O + NAD+ <-> 2-Oxoglutarate + 2 H+ + NADH + Ammonia in the cytosol. Glutamate dehydrogenase (NAD) (EC 1.4.1.2, 1.4.1.3, 1.4.1.4), encoded by k141_72_16. Rhea 15133, 15134; KEGG R00243; MetaNetX MNXR100085.
- 2-Oxoglutarate + 2 Reduced ferredoxin + L-Glutamine + 2 H+ -> 2 Oxidized ferredoxin + 2 L-Glutamate in the cytosol. L-glutamate ferredoxin oxidoreductase (EC 1.4.7.1), encoded by k141_28_183. KEGG R00021; MetaNetX MNXR100245.

Genes: k141_67_65, k141_64_70, k141_67_64, k141_72_16, k141_28_183, k141_43_25, k141_111_139, k141_59_296, k141_114_66

Subsystem: Nitrogen metabolism